Phosphotransferase system (PTS) - Pseudonocardia sp. EC080625-04
KEGG pathway psee02060
Organism: Pseudonocardia sp. EC080625-04 (Prokaryotes > Bacteria > Actinomycetota > Pseudonocardia)
Derived from the reference map by orthology, which does not show that the pathway is active here.
Class: Environmental Information Processing > Membrane transport

[Interactions and regulation (reference wiring, genes placed by orthology)]
  FRP1_27790 [ptsI] activates FRP1_24925 [ptsH]/FRP1_27765 [ptsH] by phosphorylation.
  FRP1_24925 [ptsH]/FRP1_27765 [ptsH] activates FRP1_24940 [crr] by phosphorylation.
  FRP1_24940 [crr] is linked to D-Glucose 6-phosphate (relation type not given).
  FRP1_24940 [crr] is linked to Maltose 6'-phosphate/D-Glucose 6-phosphate (relation type not given).
  FRP1_24940 [crr] is linked to Arbutin 6-phosphate/Salicin 6-phosphate/6-Phospho-beta-D-glucosyl-(1,4)-D-glucose (relation type not given).
  FRP1_24940 [crr] is linked to N-Acetylmuramic acid 6-phosphate (relation type not given).
  FRP1_24940 [crr] is linked to alpha,alpha'-Trehalose 6-phosphate (relation type not given).
  FRP1_27790 [ptsI] activates FRP1_17490 [fruB]/FRP1_24925 [ptsH]/FRP1_27765 [ptsH] by phosphorylation.
  FRP1_17490 [fruB]/FRP1_24925 [ptsH]/FRP1_27765 [ptsH] activates FRP1_27770 [fruA]/FRP1_27775 [fruB] by phosphorylation.
  D-Glucose is linked to FRP1_24940 [crr] (relation type not given).
  FRP1_27780 [fruK] is linked to beta-D-Fructose 1,6-bisphosphate (relation type not given).
  Maltose/D-Glucose is linked to FRP1_24940 [crr] (relation type not given).
  Arbutin/Salicin/Cellobiose is linked to FRP1_24940 [crr] (relation type not given).
  alpha,alpha-Trehalose is linked to FRP1_24940 [crr] (relation type not given).
  N-Acetylmuramate is linked to FRP1_24940 [crr] (relation type not given).

[Genes]
  FRP1_27790: phosphoenolpyruvate-protein phosphotransferase [K08483; EC 2.7.3.9]
  FRP1_24925: phosphotransferase [K02784]
  FRP1_27765: phosphocarrier protein HPr [K02784]
  FRP1_24940: PTS glucose transporter subunit IIA [K02777; EC 2.7.1.-]
  FRP1_17490: multiphosphoryl transfer protein (MTP) [K23993; EC 2.7.3.9, 2.7.1.202]
  FRP1_27770: PTS fructose transporter subunit IIBC [K02770; EC 2.7.1.202]
  FRP1_27775: PTS fructose transporter subunit IIA [K02768; EC 2.7.1.202]
  FRP1_27780: phosphofructokinase [K00882; EC 2.7.1.56]
